One subsystem of AGORA2 Streptococcus thermophilus JIM 8232, a genome-scale metabolic model of Streptococcus thermophilus JIM 8232, version 2.01: 4 reactions and 4 genes.

reaction | equation | compartment | EC | gene rule | PMID
Dimethylallyltranstransferase | Dimethylallyl diphosphate + Isopentenyl diphosphate → Geranyl diphosphate + Diphosphate | cytosol | 2.5.1.1 | unknown gene and STH8232_RS06130 and unknown genes | -
Geranyltranstransferase | Geranyl diphosphate + Isopentenyl diphosphate → Farnesyl diphosphate + Diphosphate | cytosol | 2.5.1.10 | (STH8232_RS06130 and unknown genes or STH8232_RS06130 | -
Farnesyltranstransferase (Trans, Trans, Cis-Geranylgeranyl Diphosphate-Generating) | Farnesyl diphosphate + Isopentenyl diphosphate → Diphosphate + trans,trans,cis-Geranylgeranyl diphosphate | cytosol | 2.5.1.- | STH8232_RS01290 | -
Squalene epoxidase (nad[c]) | H+ + NADH + O2 + squalene → (S)-2,3-epoxysqualene + H2O + NAD+ | cytosol | - | WP_014622006.1 or sodA | -

Genes: STH8232_RS06130, STH8232_RS01290, WP_014622006.1, sodA

Subsystem: Cholesterol metabolism